Oxidative Phosphorylation in Lentilactobacillus parabuchneri
Subsystem of KBase model GCF_001922025.1, a genome-scale metabolic model of Lentilactobacillus parabuchneri. It holds 5 reactions and 8 genes.
The model file names no subsystems; reactions are grouped by the subsystem or pathway that their identifiers have in BiGG, VMH, KEGG or MetaCyc, so a group may be only a fragment of its pathway.

1. hydrogenase (ubiquinone-8: 2 protons), EC 1.18.99.1
   2 H+ [cytosol] + H2 [cytosol] + Ubiquinone-8 [cytosol] => 2 H+ [extracellular space] + Ubiquinol-8 [cytosol]
   Genes: FAM21731_RS08750

2. NAD(P) transhydrogenase, EC 1.6.1.1
   NADH [cytosol] + NADP [cytosol] + 2 H+ [extracellular space] <=> NAD [cytosol] + NADPH [cytosol] + 2 H+ [cytosol]
   Genes: FAM21731_RS07580 and FAM21731_RS07575 and FAM21731_RS07570

3. lactate oxidation, EC 1.1.2.3
   L-Lactate + Ubiquinone-8 => Pyruvate + Ubiquinol-8  (cytosol)
   Genes: FAM21731_RS08975 and FAM21731_RS03405 and FAM21731_RS03420

4. L-Lactate dehydrogenase (menaquinone), EC 1.1.2.3
   L-Lactate + Menaquinone 8 => Pyruvate + Menaquinol 8  (cytosol)
   Genes: FAM21731_RS08975 and FAM21731_RS03405 and FAM21731_RS03420

5. cytochrome oxidase bd (menaquinol-8: 2 protons)
   0.5 O2 [cytosol] + 2 H+ [cytosol] + Menaquinol 8 [cytosol] => H2O [cytosol] + 2 H+ [extracellular space] + Menaquinone 8 [cytosol]
   Genes: FAM21731_RS08750 or FAM21731_RS08755

Genes: FAM21731_RS08750, FAM21731_RS07580, FAM21731_RS07575, FAM21731_RS07570, FAM21731_RS08975, FAM21731_RS03405, FAM21731_RS03420, FAM21731_RS08755